283165.4 (emmamglass/PATHGENN): One carbon pool by folate
Organism: Bartonella quintana str. Toulouse
13 reactions and 11 genes.
The model file names no subsystems; reactions are grouped by the subsystem or pathway that their identifiers have in BiGG, VMH, KEGG or MetaCyc, so a group may be only a fragment of its pathway.
Gene identifiers with a prefix, such as bqu:BQ11340, appear to be sequence matches in KEGG and can belong to other species.

reaction | equation | compartment | EC | gene rule | PMID
rxn32228_c: 5-Formyltetrahydrofolate Cyclo-Ligase | ATP + 5-Formyltetrahydrofolate -> ADP + Phosphate + 5-10-Methenyltetrahydrofolate | cytosol | 6.3.3.2 | bqu:BQ11340 | -
rxn35343_c: N2-Formyl-N1-(5-phospho-D-ribosyl)glycinamide formyltransferase | 2 H+ + Tetrahydrofolate + N-Formyl-GAR <-> 5-10-Methenyltetrahydrofolate + GAR + H2O | cytosol | 2.1.2.2 | bqu:BQ07390 | -
rxn35246_c: Methenyltetrahydrofolate Cyclohydrolase | H+ + 10-Formyltetrahydrofolate <-> H2O + 5-10-Methenyltetrahydrofolate | cytosol | 3.5.4.9 | bqu:BQ02960 | -
rxn32777_c: Methylenetetrahydrofolate Dehydrogenase (Nadp+) | NADPH + 5-10-Methenyltetrahydrofolate <-> NADP + 5-10-Methylenetetrahydrofolate | cytosol | 1.5.1.5 | bqu:BQ02960 | -
rxn24149_c: RXN-6321 | H+ + 5-Formyltetrahydrofolate -> H2O + 5-10-Methenyltetrahydrofolate | cytosol | 2.1.2.10 | nio:NITINOP_1918 or bqu:BQ10130 | -
rxn12649_c: 5,6,7,8-Tetrahydrofolate:Nadp+ Oxidoreductase | Folate + 2 NADPH + 2 H+ <-> Tetrahydrofolate + 2 NADP | cytosol | 1.5.1.3 | bqu:BQ08620 | -
rxn30104_c: 5,6,7,8-tetrahydrofolate:NADP+ oxidoreductase | NADP + Tetrahydrofolate <-> NADPH + H+ + Dihydrofolate | cytosol | 1.5.1.3 | bqu:BQ08620 | -
rxn01601_c: Dihydrofolate:NAD+ oxidoreductase | NAD + Dihydrofolate <-> NADH + H+ + Folate | cytosol | 1.5.1.3 | bqu:BQ08620 | -
rxn14120_c: 5,6,7,8-Tetrahydrofolate:NAD+ oxidoreductase | 2 NAD + Tetrahydrofolate <-> 2 NADH + 2 H+ + Folate | cytosol | 1.5.1.3 | bqu:BQ08620 | -
rxn01602_c: Dihydrofolate:NADP+ oxidoreductase | NADP + Dihydrofolate <-> NADPH + H+ + Folate | cytosol | 1.5.1.3 | bqu:BQ08620 | -
rxn32434_c: 5,6,7,8-Tetrahydrofolate:NAD+ oxidoreductase | NADH + H+ + Dihydrofolate <-> NAD + Tetrahydrofolate | cytosol | 1.5.1.3 | bqu:BQ08620 | -
rxn31923_c: Formate--Tetrahydrofolate Ligase | Formate + ATP + Tetrahydrofolate <-> 10-Formyltetrahydrofolate + ADP + Phosphate | cytosol | 6.3.4.3 | btr:BT_0147 or barn:D1092_00080 or bvn:BVwin_01210 | -
rxn30128_c: 10-Formyltetrahydrofolate:L-methionyl-tRNA N-formyltransferase | L-Methionyl-tRNA + 10-Formyltetrahydrofolate <-> N-Formylmethionyl-tRNA + H+ + Tetrahydrofolate | cytosol | 2.1.2.9 | bqu:BQ00680 or tmr:Tmar_0918 | -